One subsystem of EMBL GEMs Sneathia amnii SN35, a genome-scale metabolic model of Sneathia amnii SN35: 4 reactions and 2 genes.
The model file names no subsystems; reactions are grouped by the subsystem or pathway that their identifiers have in BiGG, VMH, KEGG or MetaCyc, so a group may be only a fragment of its pathway.

reaction | equation | compartment | EC | gene rule | PMID
6-phospho-beta-galactosidase | H2O + Lactose-6-phosphate => D-Glucose + D-Galactose 6-phosphate | cytosol | - | VC03_RS00435 [WP_046328167_1] | -
Galactose-6-phosphate isomerase | D-Galactose 6-phosphate <=> D-Tagatose 6-phosphate | cytosol | - | - | -
Beta-glucuronidase (tryptophanyl) | H2O + Tryptophanyl-beta-D-glucuronide => D-Glucuronate + H+ + L-Tryptophan | cytosol | - | uidA [WP_046328895_1] | -
Glucuronosyltransferase (tryptophanyl) | L-Tryptophan + UDP-D-glucuronate <=> UDP + Tryptophanyl-beta-D-glucuronide | cytosol | - | - | -

Genes: VC03_RS00435, uidA

Subsystem: Galactose metabolism